Dioxin degradation in Bordetella parapertussis (strain Bpp5)
Subsystem of Path2Models BMID000000142348, a genome-scale metabolic model of Bordetella parapertussis (strain Bpp5). It holds 5 reactions and 4 genes.
The model assigns no subsystems; reactions are grouped by the KEGG pathway of their KEGG reaction, so a group may be only a fragment of its pathway. Arrows are two-way because the pipeline did not curate directions.

- H(+) + NADH(2-) + biphenyl + dioxygen <-> (1S,2R)-3-phenylcyclohexa-3,5-diene-1,2-diol + NAD(+) in the intracellular. biphenyl,NADH2:oxygen oxidoreductase (2,3-hydroxylating) (EC 1.14.12.18), encoded by BN117_0274 or BN117_1343 or BN117_1348. KEGG R05263.
- H(+) + biphenyl + dioxygen + NADPH <-> (1S,2R)-3-phenylcyclohexa-3,5-diene-1,2-diol + NADP(+) in the intracellular. biphenyl,NADH:oxygen oxidoreductase (2,3-hydroxylating) (EC 1.14.12.18), encoded by BN117_0274 or BN117_1343 or BN117_1348. KEGG R05264.
- H(+) + dioxygen + NADPH + 4-chlorobiphenyl <-> NADP(+) + (1S,2R)-3-(4-chlorophenyl)cyclohexa-3,5-diene-1,2-diol in the intracellular. R05262 (EC 1.14.12.18), encoded by BN117_0274 or BN117_1343 or BN117_1348. KEGG R05262.
- H(+) + NADH(2-) + dioxygen + 4-chlorobiphenyl <-> (1S,2R)-3-(4-chlorophenyl)cyclohexa-3,5-diene-1,2-diol + NAD(+) in the intracellular. biphenyl,NADH:oxygen oxidoreductase (2,3-hydroxylating) (EC 1.14.12.18), encoded by BN117_0274 or BN117_1343 or BN117_1348. KEGG R05261.
- (3E)-2-oxohex-3-enedioate <-> (3E)-2-oxohex-3-enedioate in the intracellular. R03966 (EC 5.3.2.-, 5.3.2.6), encoded by BN117_0250. KEGG R03966.